One subsystem of Shigella_1 (cgj-tang/MAMBO_MCMC_run), a genome-scale metabolic model of Shigella flexneri 2a str. 301: 11 reactions and 7 genes.
The model file names no subsystems; reactions are grouped by the subsystem or pathway that their identifiers have in BiGG, VMH, KEGG or MetaCyc, so a group may be only a fragment of its pathway.

1. (S)-2-Aceto-2-hydroxybutanoate:NADP+ oxidoreductase (isomerizing), EC 1.1.1.86, 5.4.99.3
   2-Aceto-2-hydroxybutanoate <-> (R)-3-Hydroxy-3-methyl-2-oxopentanoate  (cytosol_0)
   Genes: (fig|198214.7.peg.4540) or (fig|198214.7.peg.4540)

2. 2 3 Dihydroxy 3 methylpentanoate NADP oxidoreductase isomerizing, EC 1.1.1.86
   NADP + 2,3-Dihydroxy-3-methylvalerate <-> NADPH + H+ + (R)-3-Hydroxy-3-methyl-2-oxopentanoate  (cytosol_0)
   Genes: (fig|198214.7.peg.4540) or (fig|198214.7.peg.4540)

3. L-Valine:pyruvate aminotransferase, EC 2.6.1.66
   Pyruvate + L-Valine <-> L-Alanine + 3-Methyl-2-oxobutanoate  (cytosol_0)
   Genes: fig|198214.7.peg.4269

4. acetyl CoA 3 methyl 2 oxobutanoate C acetyltransferase thioester hydrolysing carboxymethyl forming, EC 2.3.3.13, 4.1.3.12
   H2O + Acetyl-CoA + 3-Methyl-2-oxobutanoate -> CoA + H+ + 2-Isopropylmalate  (cytosol_0)
   Genes: fig|198214.7.peg.81

5. 2-Isopropylmalate hydro-lyase, EC 4.2.1.33
   2-Isopropylmalate <-> H2O + 2-Isopropylmaleate  (cytosol_0)
   Genes: (fig|198214.7.peg.78) or (fig|198214.7.peg.79) or ((fig|198214.7.peg.78) and (fig|198214.7.peg.79))

6. 3-Isopropylmalate hydro-lyase, EC 4.2.1.33
   3-Isopropylmalate <-> H2O + 2-Isopropylmaleate  (cytosol_0)
   Genes: (fig|198214.7.peg.78) or (fig|198214.7.peg.79) or ((fig|198214.7.peg.78) and (fig|198214.7.peg.79))

7. 3-Isopropylmalate:NAD+ oxidoreductase, EC 1.1.1.85
   NAD + 3-Isopropylmalate <-> NADH + H+ + 2-isopropyl-3-oxosuccinate  (cytosol_0)
   Genes: (fig|198214.7.peg.80) or (fig|198214.7.peg.80)

8. 2-Oxo-4-methyl-3-carboxypentanoate decarboxylation
   H+ + 2-isopropyl-3-oxosuccinate -> CO2 + 4MOP  (cytosol_0)
   Genes: fig|198214.7.peg.80

9. 2 3 Dihydroxy 3 methylpentanoate hydro lyase, EC 4.2.1.9
   2,3-Dihydroxy-3-methylvalerate -> H2O + 3MOP  (cytosol_0)
   Genes: fig|198214.7.peg.4537

10. 2R 3S 3 methylmalate NAD oxidoreductase, EC 1.1.1.85
   NADH + CO2 + 2-Oxobutyrate <-> NAD + D-erythro-3-Methylmalate  (cytosol_0)
   Genes: fig|198214.7.peg.80

11. 2 3 Dihydroxy 3 methylbutanoate NADP oxidoreductase isomerizing, EC 1.1.1.86
   NADP + 2,3-Dihydroxy-isovalerate <-> NADPH + H+ + 2-Oxo-3-hydroxyisovalerate  (cytosol_0)
   Genes: (fig|198214.7.peg.4540) or (fig|198214.7.peg.4540)

Genes: fig|198214.7.peg.81, fig|198214.7.peg.4540, fig|198214.7.peg.4269, fig|198214.7.peg.78, fig|198214.7.peg.79, fig|198214.7.peg.80, fig|198214.7.peg.4537

Subsystem: Valine, leucine and isoleucine biosynthesis